Transport in an organism or community that the file does not name
Subsystem of Pflur_iSB1139 (auz107/DS_Lab), a genome-scale metabolic model of an organism or community that the file does not name. It holds 126 reactions and 279 genes.

reaction | equation | compartment | EC | gene rule | PMID
MTRXN_36: 2-ketogluconate transporter | 2-dehydro-D-gluconate [extracellular] → 2-dehydro-D-gluconate [cytoplasm] | several | - | 1_PFLU2713 | -
MTRXN_82: SSuABC; alkanesulfonate ABC transport | 2-hydroxyethanesulfonate [extracellular] + ATP [cytoplasm] → 2-hydroxyethanesulfonate [cytoplasm] + ADP [cytoplasm] + phosphate [cytoplasm] | several | - | 1_PFLU5854 and 1_PFLU5855 and 1_PFLU5857 | -
MTRXN_17__ENZRXN3EM_1038: MhpT; phenylpropionate transport__putative 3-phenylpropionate permease | 3-phenylpropionate [extracellular] → 3-phenylpropionate [cytoplasm] | several | - | 1_PFLU3303 or 1_PFLU4337 | -
ENZRXN3EM_1659__ENZRXN3EM_162: GABA permease__GABA permease | 4-aminobutyrate [extracellular] → 4-aminobutyrate [cytoplasm] | several | - | 1_PFLU0315 or 1_PFLU2264 | -
MTRXN_78__MTRXN_79: DctA; citrate and C4-dicarboxylic acids transport protein (DAACS family)__DctA2; citrate and C4-dicarboxylic acids transport protein (DAACS family) | acetate [extracellular] → acetate [cytoplasm] | several | - | 1_PFLU4717 or 1_PFLU3500 | -
ENZRXN3EM_128__ENZRXN3EM_1505: alpha-ketoglutarate permease__alpha-ketoglutarate permease | alpha-ketoglutarate [extracellular] → alpha-ketoglutarate [cytoplasm] | several | - | 1_PFLU1368 or 1_PFLU4955 | -
ENZRXN3EM_137__ENZRXN3EM_1538__ENZRXN3EM_168: putative ammonia transport-related membrane protein__putative ammonium transport membrane protein__putative ammonium transport-related membrane protein | ammonia [extracellular] → ammonia [cytoplasm] | several | - | 1_PFLU1747 or 1_PFLU5952 or 1_PFLU2327 | -
MTRXN_49: FecBCDE; iron (III) dicitrate transport via ABC system | ATP [cytoplasm] + 2 citrate [extracellular] + Fe3+ [extracellular] → ADP [cytoplasm] + 2 citrate [cytoplasm] + Fe3+ [cytoplasm] + phosphate [cytoplasm] | several | - | 1_PFLU4088 and 1_PFLU4089 and 1_PFLU4090 and 1_PFLU4091 | -
ENZRXN3EM_1636__ENZRXN3EM_1527: choline ABC transport system__high-affinity choline ABC transport system, membrane protein | ATP [cytoplasm] + choline [extracellular] → ADP [cytoplasm] + choline [cytoplasm] + phosphate [cytoplasm] | several | - | (1_PFLU0812 and 1_PFLU0813 and 1_PFLU0814 and 1_PFLU0815) or (1_PFLU5683) | -
MTRXN_3: L-/D-cysteine ABC transport | ATP [cytoplasm] + D-cysteine [extracellular] → ADP [cytoplasm] + D-cysteine [cytoplasm] + phosphate [cytoplasm] | several | - | 1_PFLU0246 and 1_PFLU0245 and 1_PFLU0244 | -
ENZRXN3EM_4729__MTRXN_2: D-methionine ABC transporter__MetI; methionine (L and D) transporter | ATP [cytoplasm] + D-methionine [extracellular] → ADP [cytoplasm] + D-methionine [cytoplasm] + phosphate [cytoplasm] | several | - | (1_PFLU0068 and 1_PFLU0069 and 1_PFLU0070) or (1_PFLU0239 and 1_PFLU0238 and 1_PFLU0237) | -
MTRXN_50__MTRXN_51: FbpAB; iron (II) transport via ABC system__Fe2+ transport via ABC | ATP [cytoplasm] + Fe2+ [extracellular] → ADP [cytoplasm] + Fe2+ [cytoplasm] + phosphate [cytoplasm] | several | - | (1_PFLU0527 and 1_PFLU0528) or (1_PFLU0590 and 1_PFLU0591 and 1_PFLU0592) | -
MTRXN_34: Branched-chain LivI / Bra ABC transporter system | ATP [cytoplasm] + L-alanine [extracellular] → ADP [cytoplasm] + L-alanine [cytoplasm] + phosphate [cytoplasm] | several | - | 1_PFLU1346 and 1_PFLU1342 and 1_PFLU1343 and 1_PFLU1344 and 1_PFLU1345 | -
ENZRXN3EM_4704: ENZRXN3EM-4704 | ATP [cytoplasm] + L-arabinose [extracellular] → ADP [cytoplasm] + L-arabinose [cytoplasm] + phosphate [cytoplasm] | several | - | 1_PFLU4684 and 1_PFLU4682 and 1_PFLU4683 | -
ENZRXN3EM_1518: arginine/ornithine ABC transport system | ATP [cytoplasm] + L-arginine [extracellular] → ADP [cytoplasm] + L-arginine [cytoplasm] + phosphate [cytoplasm] | several | - | 1_PFLU1307 and 1_PFLU1308 | -
ENZRXN3EM_1503: arginine/ornithine antiporter | L-arginine [extracellular] + L-ornithine [cytoplasm] ⇌ L-arginine [cytoplasm] + L-ornithine [extracellular] | several | - | 1_PFLU4890 | -
ENZRXN3EM_1516: arginine/ornithine ABC transport system | ATP [cytoplasm] + L-ornithine [extracellular] → ADP [cytoplasm] + L-ornithine [cytoplasm] + phosphate [cytoplasm] | several | - | 1_PFLU1307 and 1_PFLU1308 | -
MTRXN_63: choline/carnitine/glycine betaine ABC transport system | ATP [cytoplasm] + L-carnitine [extracellular] → ADP [cytoplasm] + L-carnitine [cytoplasm] + phosphate [cytoplasm] | several | - | 1_PFLU0812 and 1_PFLU0813 and 1_PFLU0814 and 1_PFLU0815 | -
MTRXN_4: L-/D-cysteine ABC transport | ATP [cytoplasm] + L-cysteine [extracellular] → ADP [cytoplasm] + L-cysteine [cytoplasm] + phosphate [cytoplasm] | several | - | 1_PFLU0246 and 1_PFLU0245 and 1_PFLU0244 | -
ENZRXN3EM_61__ENZRXN3EM_4724__MTRXN_64: glutamate/glutamine ABC transport system__glutamate ABC transport system__Aap; general amino acid ABC transporter | ATP [cytoplasm] + L-glutamate [extracellular] → ADP [cytoplasm] + L-glutamate [cytoplasm] + phosphate [cytoplasm] | several | 3.6.3.21 | (1_PFLU0229 and 1_PFLU0227 and 1_PFLU0228 and 1_PFLU0230) or (1_PFLU1139 and 1_PFLU1136 and 1_PFLU1137 and 1_PFLU1138) or (1_PFLU1000 and 1_PFLU1001 and 1_PFLU1002 and 1_PFLU1003) | -
ENZRXN3EM_591__MTRXN_1: putative glutamine ABC transporter__glutamate/glutamine ABC transport system | ATP [cytoplasm] + L-glutamine [extracellular] → ADP [cytoplasm] + L-glutamine [cytoplasm] + phosphate [cytoplasm] | several | 3.6.3.21 | (1_PFLU3584 and 1_PFLU3582 and 1_PFLU3583) or (1_PFLU0229 and 1_PFLU0227 and 1_PFLU0228 and 1_PFLU0230) | -
ENZRXN3EM_1446__ENZRXN3EM_1523__ENZRXN3EM_4702__ENZRXN3EM_4715__MTRXN_65: histidine ABC transport__Histidine ABC transporter__putative histidine ABC transport system, membrane protein__Histidine transport ABC__Aap; general amino acid ABC transporter | ATP [cytoplasm] + L-histidine [extracellular] → ADP [cytoplasm] + L-histidine [cytoplasm] + phosphate [cytoplasm] | several | 3.6.3.21 | (1_PFLU4761 and 1_PFLU4763 and 1_PFLU4764 and 1_PFLU4765) or (1_PFLU5633 and 1_PFLU5634 and 1_PFLU5635 and 1_PFLU5636) or (1_PFLU0363 and 1_PFLU0362 and 1_PFLU0364 and 1_PFLU0365 and 1_PFLU0368) or (1_PFLU0314 and 1_PFLU0313 and 1_PFLU0311 and 1_PFLU0312) or (1_PFLU1000 and 1_PFLU1001 and 1_PFLU1002 and 1_PFLU1003) | -
MTRXN_6__ENZRXN3EM_106__ENZRXN3EM_93__MTRXN_20__MTRXN_15__MTRXN_66: Branched-chain LivI / Bra ABC transporter system__high-affinity branched-chain amino acid transport system__high-affinity branched-chain amino acid transport system__putative branched-chain amino acid ABC transport system__putative branched-chain amino acid ABC transporter, periplasmic amino acid- binding protein__Aap; general amino acid ABC transporter | ATP [cytoplasm] + L-isoleucine [extracellular] → ADP [cytoplasm] + L-isoleucine [cytoplasm] + phosphate [cytoplasm] | several | - | (1_PFLU1346 and 1_PFLU1342 and 1_PFLU1343 and 1_PFLU1344 and 1_PFLU1345) or (1_PFLU0588 and 1_PFLU0584 and 1_PFLU0585 and 1_PFLU0586 and 1_PFLU0587) or (1_PFLU0554 and 1_PFLU0553 and 1_PFLU0551 and 1_PFLU0552 and 1_PFLU0555 and 1_PFLU0556) or (1_PFLU3855 and 1_PFLU3853 and 1_PFLU3852 and 1_PFLU3854 and 1_PFLU3856) or (1_PFLU3423 and 1_PFLU3421 and 1_PFLU3420 and 1_PFLU3422) or (1_PFLU1000 and 1_PFLU1001 and 1_PFLU1002 and 1_PFLU1003) | -
ENZRXN3EM_4709__ENZRXN3EM_103__ENZRXN3EM_77__ENZRXN3EM_4706__ENZRXN3EM_4708__MTRXN_67: Branched-chain LivI / Bra ABC transporter system__high-affinity branched-chain amino acid transport system__high-affinity branched-chain amino acid transport system__putative branched-chain amino acid ABC transport system__High-affinity branched-chain amino acid transporter__branched-chain amino acid transport system II carrier protein__Aap; general amino acid ABC transporter | ATP [cytoplasm] + L-leucine [extracellular] → ADP [cytoplasm] + L-leucine [cytoplasm] + phosphate [cytoplasm] | several | - | (1_PFLU1346 and 1_PFLU1342 and 1_PFLU1343 and 1_PFLU1344 and 1_PFLU1345) or (1_PFLU0588 and 1_PFLU0584 and 1_PFLU0585 and 1_PFLU0586 and 1_PFLU0587) or (1_PFLU0554 and 1_PFLU0553 and 1_PFLU0551 and 1_PFLU0552 and 1_PFLU0555 and 1_PFLU0556) or (1_PFLU3855 and 1_PFLU3853 and 1_PFLU3852 and 1_PFLU3854 and 1_PFLU3856) or (1_PFLU3423 and 1_PFLU3421 and 1_PFLU3420 and 1_PFLU3422) or (1_PFLU1000 and 1_PFLU1001 and 1_PFLU1002 and 1_PFLU1003) | -
MTRXN_69: histidine/lysine ABC transport | ATP [cytoplasm] + L-lysine [extracellular] → ADP [cytoplasm] + L-lysine [cytoplasm] + phosphate [cytoplasm] | several | 3.6.3.21 | 1_PFLU4761 and 1_PFLU4763 and 1_PFLU4764 and 1_PFLU4765 | -
ENZRXN3EM_4716: MetI; methionine (L and D) transporter | ATP [cytoplasm] + L-methionine [extracellular] → ADP [cytoplasm] + L-methionine [cytoplasm] + phosphate [cytoplasm] | several | - | 1_PFLU0239 and 1_PFLU0238 and 1_PFLU0237 | -
ENZRXN3EM_179__ENZRXN3EM_329__ENZRXN3EM_4697__MTRXN_24: glycine betaine/L-proline ABC transporter, substrate-binding periplasmic protein__putative glycine betaine/L-proline ABC transporter, substrate-binding periplasmic protein__ENZRXN3EM-4697__putative glycine betaine/L-proline-binding protein ABC transporter component | ATP [cytoplasm] + L-proline [extracellular] → ADP [cytoplasm] + L-proline [cytoplasm] + phosphate [cytoplasm] | several | - | (1_PFLU2592) or (1_PFLU2935) or (1_PFLU5680 and 1_PFLU5681 and 1_PFLU5682) or (1_PFLU4652) | -
MTRXN_35: Branched-chain LivI / Bra ABC transporter system | ATP [cytoplasm] + L-threonine [extracellular] → ADP [cytoplasm] + L-threonine [cytoplasm] + phosphate [cytoplasm] | several | - | 1_PFLU1346 and 1_PFLU1342 and 1_PFLU1343 and 1_PFLU1344 and 1_PFLU1345 | -
MTRXN_7__ENZRXN3EM_4712__ENZRXN3EM_4713__MTRXN_21__MTRXN_19__MTRXN_68: Branched-chain LivI / Bra ABC transporter system__high-affinity branched-chain amino acid transport system__high-affinity branched-chain amino acid transport system__putative branched-chain amino acid ABC transport system__High-affinity branched-chain amino acid ABC transporter__Aap; general amino acid ABC transporter | ATP [cytoplasm] + L-valine [extracellular] → ADP [cytoplasm] + L-valine [cytoplasm] + phosphate [cytoplasm] | several | - | (1_PFLU1346 and 1_PFLU1342 and 1_PFLU1343 and 1_PFLU1344 and 1_PFLU1345) or (1_PFLU0588 and 1_PFLU0584 and 1_PFLU0585 and 1_PFLU0586 and 1_PFLU0587) or (1_PFLU0554 and 1_PFLU0553 and 1_PFLU0551 and 1_PFLU0552 and 1_PFLU0555 and 1_PFLU0556) or (1_PFLU3855 and 1_PFLU3853 and 1_PFLU3852 and 1_PFLU3854 and 1_PFLU3856) or (1_PFLU3423 and 1_PFLU3421 and 1_PFLU3420 and 1_PFLU3422) or (1_PFLU1000 and 1_PFLU1001 and 1_PFLU1002 and 1_PFLU1003) | -
ENZRXN3EM_4691__ENZRXN3EM_536: Phosphate ABC transporter__phosphate ABC transport system | ATP [cytoplasm] + phosphate [extracellular] → ADP [cytoplasm] + 2 phosphate [cytoplasm] | several | 3.6.3.27 | (1_PFLU6044 and 1_PFLU6048 and 1_PFLU6045 and 1_PFLU6046 and 1_PFLU6047 and 1_PFLU6049) or (1_PFLU3315 and 1_PFLU3316 and 1_PFLU3317 and 1_PFLU3318) | -
ENZRXN3EM_4727: Taurine ABC transporter | ATP [cytoplasm] + taurine [extracellular] → ADP [cytoplasm] + phosphate [cytoplasm] + taurine [cytoplasm] | several | - | 1_PFLU0255 and 1_PFLU0254 and 1_PFLU0253 | -
ENZRXN3EM_1667__MTRXN_8: sulfate/thiosulfate ABC transport system__sulfate ABC transport system | ATP [cytoplasm] + thiosulfate [extracellular] → ADP [cytoplasm] + phosphate [cytoplasm] + thiosulfate [cytoplasm] | several | 3.6.3.25 | (1_PFLU0190 and 1_PFLU0187 and 1_PFLU0188 and 1_PFLU0189) or (1_PFLU1796 and 1_PFLU1797 and 1_PFLU1798) | -
ENZRXN3EM_4728: Zn2+ ABC transporter | ATP [cytoplasm] + Zn2+ [extracellular] → ADP [cytoplasm] + phosphate [cytoplasm] + Zn2+ [cytoplasm] | several | - | 1_PFLU0076 and 1_PFLU0073 and 1_PFLU0074 | -
MTRXN_42: D-glucose transport via ABC system | ATP [cytoplasm] + beta-D-glucose [extracellular] → ADP [cytoplasm] + beta-D-glucose [cytoplasm] + phosphate [cytoplasm] | several | - | 1_PFLU4842 and 1_PFLU4843 and 1_PFLU4844 and 1_PFLU4845 and 1_PFLU4846 | -
ENZRXN3EM_108: putative calcium/proton antiporter membrane protein | Ca2+ [cytoplasm] → Ca2+ [extracellular] | several | - | 1_PFLU0668 | -
ENZRXN3EM_148__ENZRXN3EM_173: putative chloride transport-related membrane protein__putative chloride transport channel, membrane protein | chloride [extracellular] → chloride [cytoplasm] | several | - | 1_PFLU1908 or 1_PFLU2490 | -
ENZRXN3EM_1664__MTRXN_39: putative choline/betaine transport-related membrane protein__BetT; choline transport via proton symport (periplasm) | choline [extracellular] → choline [cytoplasm] | several | - | 1_PFLU0249 or 1_PFLU5683 | -
ENZRXN3EM_1405__MTRXN_56__ENZRXN3EM_134__ENZRXN3EM_439: DctA; citrate and C4-dicarboxylic acids transport protein (DAACS family)__DctA2; citrate and C4-dicarboxylic acids transport protein (DAACS family)__citrate-proton symporter__putative citrate transporter | citrate [extracellular] → citrate [cytoplasm] | several | - | (1_PFLU4717) or (1_PFLU3500) or (1_PFLU1489) or (1_PFLU3061 and 1_PFLU3062) | -
MTRXN_40: CO2 diffusion | CO2 [extracellular] ⇌ CO2 [cytoplasm] | several | - | - | -
MTRXN_23: Cobalamin ABC tranporter | ATP [cytoplasm] + coenzyme B12 [extracellular] → ADP [cytoplasm] + coenzyme B12 [cytoplasm] + phosphate [cytoplasm] | several | - | 1_PFLU4219 and 1_PFLU4220 and 1_PFLU4221 | -
ENZRXN3EM_159: CodB; cytosine permease | cytosine [extracellular] → cytosine [cytoplasm] | several | - | 1_PFLU2111 | -
ENZRXN3EM_152__ENZRXN3EM_541: D-serine/D-alanine/glycine transporter__putative D-serine/D-alanine/glycine transporter | D-alanine [extracellular] → D-alanine [cytoplasm] | several | - | 1_PFLU2013 or 1_PFLU3375 | -
MTRXN_44: glycolate/lactate permease | D-lactate [extracellular] → D-lactate [cytoplasm] | several | - | 1_PFLU5278 | -
MTRXN_46__MTRXN_54: citrate and C4-dicarboxylic acids transport protein (DAACS family)__DctA2; citrate and C4-dicarboxylic acids transport protein (DAACS family) | D-malate [extracellular] → D-malate [cytoplasm] | several | - | 1_PFLU4717 or 1_PFLU3500 | -
ENZRXN3EM_4718__ENZRXN3EM_1012__ENZRXN3EM_731__MTRXN_22: D-ribose ABC transporter__putative ribose transport system__Ribose ABC transporter; RbsABC__putative ribose ABC transporter | ATP [cytoplasm] + D-ribose [extracellular] → ADP [cytoplasm] + D-ribose [cytoplasm] + phosphate [cytoplasm] | several | - | (1_PFLU3119 and 1_PFLU3118 and 1_PFLU3117) or (1_PFLU4158 and 1_PFLU4159 and 1_PFLU4160) or (1_PFLU3728 and 1_PFLU3727 and 1_PFLU3726) or (1_PFLU3994 and 1_PFLU3995 and 1_PFLU3996) | -
ENZRXN3EM_1339: putative ribokinase | ATP + D-ribose → ADP + D-ribose-5-phosphate | cytoplasm | 2.7.1.15 | 1_PFLU4156 | -
ENZRXN3EM_707: putative ribose transport system permease protein | D-ribose [extracellular] → D-ribose [cytoplasm] | several | - | 1_PFLU3726 | -
ENZRXN3EM_154__ENZRXN3EM_542: D-serine/D-alanine/glycine transporter__putative D-serine/D-alanine/glycine transporter | D-serine [extracellular] → D-serine [cytoplasm] | several | - | 1_PFLU2013 or 1_PFLU3375 | -
MTRXN_12: XylFGH D-xylose ABC transporter | ATP [cytoplasm] + D-xylose [extracellular] → ADP [cytoplasm] + D-xylose [cytoplasm] + phosphate [cytoplasm] | several | - | 1_PFLU2298 and 1_PFLU2299 and 1_PFLU2300 | -
MTRXN_81: SSuABC; alkanesulfonate ABC transport | ATP [cytoplasm] + ethanesulfonate [extracellular] → ADP [cytoplasm] + ethanesulfonate [cytoplasm] + phosphate [cytoplasm] | several | - | 1_PFLU5854 and 1_PFLU5855 and 1_PFLU5857 | -
MTRXN_52__MTRXN_53: DctA; citrate and C4-dicarboxylic acids transport protein (DAACS family)__DctA2; citrate and C4-dicarboxylic acids transport protein (DAACS family) | fumarate [extracellular] → fumarate [cytoplasm] | several | - | 1_PFLU4717 or 1_PFLU3500 | -
MTRXN_13__ENZRXN3EM_1499__ENZRXN3EM_1506__ENZRXN3EM_1638: GntP; gluconate permease__putative gluconate permease__putative putative gluconate permease__putative gluconate transport-related membrane protein | gluconate [extracellular] → gluconate [cytoplasm] | several | - | 1_PFLU2355 or 1_PFLU4810 or 1_PFLU5180 or 1_PFLU0695 | -
MTRXN_43: glycerol uptake facilitator protein | glyceraldehyde [extracellular] → glyceraldehyde [cytoplasm] | several | - | 1_PFLU1143 | -
ENZRXN3EM_1522: glycerol uptake facilitator protein | glycerol [extracellular] → glycerol [cytoplasm] | several | - | 1_PFLU1143 | -
ENZRXN3EM_1338__ENZRXN3EM_181__ENZRXN3EM_334__ENZRXN3EM_4698: putative glycine betaine/L-proline-binding protein ABC transporter component__glycine betaine/L-proline ABC transporter, substrate-binding periplasmic protein__putative glycine betaine/L-proline ABC transporter, substrate-binding periplasmic protein__ENZRXN3EM-4698 | ATP [cytoplasm] + glycine betaine [extracellular] → ADP [cytoplasm] + glycine betaine [cytoplasm] + phosphate [cytoplasm] | several | - | (1_PFLU4652) or (1_PFLU2592) or (1_PFLU2935) or (1_PFLU5680 and 1_PFLU5681 and 1_PFLU5682) | -
ENZRXN3EM_1662__ENZRXN3EM_544__ENZRXN3EM_549: putative choline/betaine transport-related membrane protein__putative proline/betaine transporter__proline/betaine transporter | glycine betaine [extracellular] → glycine betaine [cytoplasm] | several | - | 1_PFLU0249 or 1_PFLU3383 or 1_PFLU3438 | -
MTRXN_57: Aap; general amino acid ABC transporter | ATP [cytoplasm] + glycine [extracellular] → ADP [cytoplasm] + glycine [cytoplasm] + phosphate [cytoplasm] | several | - | 1_PFLU1000 and 1_PFLU1001 and 1_PFLU1002 and 1_PFLU1003 | -
ENZRXN3EM_150__ENZRXN3EM_540: D-serine/D-alanine/glycine transporter__putative D-serine/D-alanine/glycine transporter | glycine [extracellular] → glycine [cytoplasm] | several | - | 1_PFLU2013 or 1_PFLU3375 | -
ENZRXN3EM_1513: glycolate permease | glycolate [extracellular] → glycolate [cytoplasm] | several | - | 1_PFLU5278 | -
MTRXN_71: NhaA; sodium / proton antiporter | ⇌ | several | - | 1_PFLU1332 | -
MTRXN_58: hydrogen transport diffusion | H2 [extracellular] → H2 [cytoplasm] | several | - | - | -
MTRXN_59: H2O transport via diffusion (periplasm) | → | several | - | - | -
MTRXN_37: bicarbonate transport (Na/HCO3 cotransport) | HCO3- [extracellular] → HCO3- [cytoplasm] | several | - | - | -
ENZRXN3EM_139: cytochrome C biogenesis, heme exporter protein B | heme [cytoplasm] → heme [extracellular] | several | - | 1_PFLU1759 | -
ENZRXN3EM_4689: putative mercury uptake protein | Hg0 [extracellular] → Hg0 [cytoplasm] | several | - | 1_MERC | -
ENZRXN3EM_681: putative amino acid exporter (homoserine, HSL) | homoserine [cytoplasm] ⇌ homoserine [extracellular] | several | - | 1_PFLU3651 | -
MTRXN_60: citrate-proton symporter | isocitrate [extracellular] ⇌ isocitrate [cytoplasm] | several | - | 1_PFLU1489 | -
ENZRXN3EM_754: potassium-transporting ATPase | ATP → ADP + phosphate | cytoplasm | 3.6.3.12 | 1_PFLU1678 and 1_PFLU1677 and 1_PFLU1676 | - Closed in the default model.
ENZRXN3EM_1520__ENZRXN3EM_1655__ENZRXN3EM_170__ENZRXN3EM_4687__ENZRXN3EM_741: low affinity potassium transport system protein__putative potassium efflux system protein__putative potassium-efflux system, membrane protein__trk system potassium uptake protein trkA__putative pH adaptation potassium efflux protein | → | several | - | (1_PFLU1204) or (1_PFLU0445) or (1_PFLU2448) or (1_PFLU0015) or (1_PFLU3865 and 1_PFLU3866 and 1_PFLU3867 and 1_PFLU3868) | -
ENZRXN3EM_1547: putative amino acid transport-related membrane protein | L-alanine [extracellular] → L-alanine [cytoplasm] | several | - | 1_PFLU6058 | -
MTRXN_84: AraFGH; L-arabinose ABC transporter | ATP [cytoplasm] + L-arabinose [extracellular] → ADP [cytoplasm] + L-arabinose [cytoplasm] + phosphate [cytoplasm] | several | - | 1_PFLU4682 and 1_PFLU4683 and 1_PFLU4684 | -
MTRXN_61__ENZRXN3EM_4723: Aap; general amino acid ABC transporter__ENZRXN3EM-4723 | ATP [cytoplasm] + L-aspartate [extracellular] → ADP [cytoplasm] + L-aspartate [cytoplasm] + phosphate [cytoplasm] | several | - | (1_PFLU1000 and 1_PFLU1001 and 1_PFLU1002 and 1_PFLU1003) or (1_PFLU1139 and 1_PFLU1136 and 1_PFLU1137 and 1_PFLU1138) | -
MTRXN_62__MTRXN_38: GltP; proton glutamate/aspartate symport protein__Aspartate transport via proton symport (2 H) (periplasm); DctA | L-aspartate [extracellular] → L-aspartate [cytoplasm] | several | - | 1_PFLU0093 or 1_PFLU4717 | -
ENZRXN3EM_1029__ENZRXN3EM_1671: putative proton glutamate symport protein__proton glutamate symport protein | L-glutamate [extracellular] → L-glutamate [cytoplasm] | several | - | 1_PFLU4294 or 1_PFLU0093 | -
ENZRXN3EM_184: glutamine high-affinity transport system | L-glutamine [extracellular] → L-glutamine [cytoplasm] | several | - | 1_PFLU2617 and 1_PFLU2618 and 1_PFLU2619 and 1_PFLU2620 | -
MTRXN_18__MTRXN_9: High-affinity branched-chain amino acid transporter__branched-chain amino acid transport system II carrier protein | L-isoleucine [extracellular] → L-isoleucine [cytoplasm] | several | - | 1_PFLU2943 or 1_PFLU1825 | -
MTRXN_45: glycolate/lactate permease | L-lactate [extracellular] → L-lactate [cytoplasm] | several | - | 1_PFLU5278 | -
ENZRXN3EM_147__ENZRXN3EM_336: High-affinity branched-chain amino acid transporter__branched-chain amino acid transport system II carrier protein | L-leucine [extracellular] → L-leucine [cytoplasm] | several | - | 1_PFLU2943 or 1_PFLU1825 | -
MTRXN_27__MTRXN_31: aromatic amino acid transport protein__aromatic amino acid transport; AroP2 | L-phenylalanine [extracellular] → L-phenylalanine [cytoplasm] | several | - | 1_PFLU4870 or 1_PFLU5197 | -
ENZRXN3EM_135__ENZRXN3EM_1704__ENZRXN3EM_546__ENZRXN3EM_550: putative amino acid transport-related, membrane protein__proline permease__putative proline/betaine transporter__proline/betaine transporter | L-proline [extracellular] → L-proline [cytoplasm] | several | - | 1_PFLU1674 or 1_PFLU1103 or 1_PFLU3383 or 1_PFLU3438 | -
ENZRXN3EM_1626__ENZRXN3EM_551: serine transporter__serine transporter | L-serine [extracellular] → L-serine [cytoplasm] | several | - | 1_PFLU1034 or 1_PFLU3490 | -
MTRXN_26__MTRXN_30: aromatic amino acid transport protein__aromatic amino acid transport; AroP2 | L-tryptophan [extracellular] → L-tryptophan [cytoplasm] | several | - | 1_PFLU4870 or 1_PFLU5197 | -
ENZRXN3EM_1500__ENZRXN3EM_1510: aromatic amino acid transport protein__aromatic amino acid transport; AroP2 | L-tyrosine [extracellular] → L-tyrosine [cytoplasm] | several | - | 1_PFLU4870 or 1_PFLU5197 | -
MTRXN_10__MTRXN_16: branched-chain amino acid transport system II carrier protein__High-affinity branched-chain amino acid transporter | L-valine [extracellular] → L-valine [cytoplasm] | several | - | 1_PFLU1825 or 1_PFLU2943 | -
MTRXN_47__MTRXN_55: citrate and C4-dicarboxylic acids transport protein (DAACS family)__DctA2; citrate and C4-dicarboxylic acids transport protein (DAACS family) | malate [extracellular] → malate [cytoplasm] | several | - | 1_PFLU4717 or 1_PFLU3500 | -
MTRXN_11: Malate ABC transporter | ATP [cytoplasm] + malate [extracellular] → ADP [cytoplasm] + malate [cytoplasm] + phosphate [cytoplasm] | several | - | 1_PFLU1868 and 1_PFLU1869 and 1_PFLU1871 and 1_PFLU1873 | -
ENZRXN3EM_1529: putative malonate transporter | malonate [extracellular] → malonate [cytoplasm] | several | - | 1_PFLU5735 and 1_PFLU5736 | -
MTRXN_25: Maltose ABC transporter | ATP [cytoplasm] + maltose [extracellular] → ADP [cytoplasm] + maltose [cytoplasm] + phosphate [cytoplasm] | several | - | 1_PFLU4842 and 1_PFLU4843 and 1_PFLU4844 and 1_PFLU4845 and 1_PFLU4846 | -
MTRXN_14: Mannitol ABC transporter | ATP [cytoplasm] + mannitol [extracellular] → ADP [cytoplasm] + mannitol [cytoplasm] + phosphate [cytoplasm] | several | - | 1_PFLU2742 and 1_PFLU2743 and 1_PFLU2744 and 1_PFLU2745 | -
MTRXN_48: Mannitol/mannose ABC transporter | ATP [cytoplasm] + mannose [extracellular] → ADP [cytoplasm] + mannose [cytoplasm] + phosphate [cytoplasm] | several | - | 1_PFLU2742 and 1_PFLU2743 and 1_PFLU2744 and 1_PFLU2745 | -
MTRXN_80: SSuABC; alkanesulfonate ABC transport | ATP [cytoplasm] + methanesulfonate [extracellular] → ADP [cytoplasm] + methanesulfonate [cytoplasm] + phosphate [cytoplasm] | several | - | 1_PFLU5854 and 1_PFLU5855 and 1_PFLU5857 | -
ENZRXN3EM_356__ENZRXN3EM_703: Mg(2+) transport ATPase protein B__magnesium transporting ATPase | ATP [cytoplasm] + Mg2+ [extracellular] → ADP [cytoplasm] + Mg2+ [cytoplasm] + phosphate [cytoplasm] | several | 3.6.3.2 | (1_PFLU2957) or (1_PFLU2178 and 1_PFLU2179) | -
ENZRXN3EM_1039__ENZRXN3EM_286: Mg(2+)/citrate complex transporter__putative Mg(2+) transporter | citrate [extracellular] + Mg2+ [extracellular] → citrate [cytoplasm] + Mg2+ [cytoplasm] | several | - | 1_PFLU4350 or 1_PFLU2759 | -
MTRXN_70: MgtE; magnesium transporter | Mg2+ [extracellular] → Mg2+ [cytoplasm] | several | - | 1_PFLU4745 | -
MTRXN_72: MntH; manganese transporter | Mn2+ [extracellular] → Mn2+ [cytoplasm] | several | - | 1_PFLU2457 | -
ENZRXN3EM_408: molybdenum ABC transport | ATP [cytoplasm] + Mo2+ [extracellular] → ADP [cytoplasm] + Mo2+ [cytoplasm] + phosphate [cytoplasm] | several | - | 1_PFLU2969 and 1_PFLU2970 and 1_PFLU2971 | -
ENZRXN3EM_1654: sodium/proline symporter (proline permease) | L-proline [extracellular] → L-proline [cytoplasm] | several | - | 1_PFLU0452 | -
ENZRXN3EM_293: putative nicotinamide mononucleotide transporter | nicotinamide mononucleotide [extracellular] ⇌ nicotinamide mononucleotide [cytoplasm] | several | - | 1_PFLU2807 | -
MTRXN_73: putative nitrate/nitrite transporter | nitrite [extracellular] → nitrite [cytoplasm] | several | - | 1_PFLU4609 and 1_PFLU4607 | -
ENZRXN3EM_1168: putative nitrate/nitrite transporter | NO3- [extracellular] → NO3- [cytoplasm] | several | - | 1_PFLU4609 and 1_PFLU4607 | -
MTRXN_74: O2 transport in via diffusion | O2 [extracellular] → O2 [cytoplasm] | several | - | - | -
ENZRXN3EM_196: putative oligopeptide transport protein (ABC superfamily, membrane) | ATP [cytoplasm] + oligopeptide [extracellular] → ADP [cytoplasm] + oligopeptide [cytoplasm] + phosphate [cytoplasm] | several | - | 1_PFLU2637 | -
MTRXN_83: SSuABC; alkanesulfonate ABC transport | ATP [cytoplasm] + pentanesulfonate [extracellular] → ADP [cytoplasm] + pentanesulfonate [cytoplasm] + phosphate [cytoplasm] | several | - | 1_PFLU5854 and 1_PFLU5855 and 1_PFLU5857 | -
ENZRXN3EM_178: ATP synthase (F0F1) | ADP [cytoplasm] + 4 H+ involved in electron transport and ATP generation [extracellular] + phosphate [cytoplasm] ⇌ ATP [cytoplasm] + 4 H+ involved in electron transport and ATP generation [cytoplasm] | several | 3.6.3.14 | 1_PFLU6124 and 1_PFLU6123 and 1_PFLU6122 and 1_PFLU6121 and 1_PFLU6120 and 1_PFLU6119 and 1_PFLU6118 and 1_PFLU6117 and 1_PFLU6125 | -
ENZRXN3EM_1498__ENZRXN3EM_1512: putative phosphate transporter__low-affinity inorganic phosphate transport membrane protein | phosphate [extracellular] → phosphate [cytoplasm] | several | - | 1_PFLU4794 or 1_PFLU1359 | -
ENZRXN3EM_19: phosphonate ABC transporter | ATP [cytoplasm] + phosphonate [extracellular] → ADP [cytoplasm] + phosphate [cytoplasm] + phosphonate [cytoplasm] | several | 3.6.3.28 | 1_PFLU1779 and 1_PFLU1778 and 1_PFLU1777 and 1_PFLU1785 and 1_PFLU1786 | -
ENZRXN3EM_1511__MTRXN_5: 4-hydroxybenzoate transporter__P-hydroxybenzoate transpoter | p-hydroxybenzoate [extracellular] → p-hydroxybenzoate [cytoplasm] | several | - | 1_PFLU1362 or 1_PFLU1028 | -
MTRXN_33__ENZRXN3EM_176__ENZRXN3EM_4696: Polyamine ABC transporter__putrescine ABC transporter, substrate-binding protein__Putrescine ABC transport system, PotFGHI | ATP [cytoplasm] + putrescine [extracellular] → ADP [cytoplasm] + phosphate [cytoplasm] + putrescine [cytoplasm] | several | - | (1_PFLU5565 and 1_PFLU5566 and 1_PFLU5567 and 1_PFLU5568) or (1_PFLU2564) or (1_PFLU5845 and 1_PFLU5844 and 1_PFLU5841 and 1_PFLU5842 and 1_PFLU5843) | -
ENZRXN3EM_1536: GlpT; glycerol-3-phosphate : phosphate antiporter | phosphate [cytoplasm] + sn-glycerol-3-phosphate [extracellular] → phosphate [extracellular] + sn-glycerol-3-phosphate [cytoplasm] | several | - | 1_PFLU5893 | -
MTRXN_32: Polyamine ABC transporter | ATP [cytoplasm] + spermidine [extracellular] → ADP [cytoplasm] + phosphate [cytoplasm] + spermidine [cytoplasm] | several | - | 1_PFLU5565 and 1_PFLU5566 and 1_PFLU5567 and 1_PFLU5568 | -
ENZRXN3EM_1508__MTRXN_29: putative putative integral membrane sulphate transporter__Sulfate permease | sulfate [extracellular] → sulfate [cytoplasm] | several | - | 1_PFLU5182 or 1_PFLU5163 | -
ENZRXN3EM_826: putative Sodium:sulfate symporter | sulfate [extracellular] → sulfate [cytoplasm] | several | - | 1_PFLU3956 and 1_PFLU3957 and 1_PFLU3958 and 1_PFLU3959 | -
ENZRXN3EM_142__ENZRXN3EM_27: sulfate ABC transport system__sulfate/thiosulfate ABC transport system | ATP [cytoplasm] + sulfate [extracellular] → ADP [cytoplasm] + phosphate [cytoplasm] + sulfate [cytoplasm] | several | 3.6.3.25 | (1_PFLU1796 and 1_PFLU1797 and 1_PFLU1798) or (1_PFLU0190 and 1_PFLU0187 and 1_PFLU0188 and 1_PFLU0189) | -
ENZRXN3EM_1049__ENZRXN3EM_1630: Xanthine/uracil permeases family protein__uracil permease | uracil [extracellular] → uracil [cytoplasm] | several | - | 1_PFLU4355 or 1_PFLU0898 | -
ENZRXN3EM_1051__ENZRXN3EM_1641: Xanthine/uracil permeases family protein__putative purine transport-related permease | xanthine [extracellular] → xanthine [cytoplasm] | several | - | 1_PFLU4355 or 1_PFLU0673 | -
ENZRXN3EM_1170: zinc transport protein | Zn2+ [extracellular] → Zn2+ [cytoplasm] | several | - | 1_PFLU4616 | -
MTRXN_28: Glucose PTS, glucose-specific IIBC component | a protein-Ntau-phospho-L-histidine [cytoplasm] + beta-D-glucose [extracellular] → a protein-histidine [cytoplasm] + beta-D-glucose-6-phosphate [cytoplasm] | several | - | 1_PFLU5028 | -
ENZRXN3EM_234: phosphoenolpyruvate-protein phosphotransferase | a protein-histidine + phosphoenolpyruvate ⇌ a protein-Ntau-phospho-L-histidine + pyruvate | cytoplasm | 2.7.3.9 | 1_PFLU5819 | -
ENZRXN3EM_1578: Fructose PTS, fructose-specific IIBC component | a protein-Ntau-phospho-L-histidine [cytoplasm] + D-fructose [extracellular] → a protein-histidine [cytoplasm] + fructose-1-phosphate [cytoplasm] | several | 2.7.1.69 | 1_PFLU0806 and 1_PFLU0804 | -
ENZRXN3EM_3828: Transport of trehalose | a protein-Ntau-phospho-L-histidine [cytoplasm] + trehalose [extracellular] → a protein-histidine [cytoplasm] + trehalose 6-phosphate [cytoplasm] | several | - | 1_PFLU5040 | -
ENZRXN3EM_4700: Heme ABC transporter | ATP [cytoplasm] + protoheme IX [extracellular] → ADP [cytoplasm] + phosphate [cytoplasm] + protoheme IX [cytoplasm] | several | - | 1_PFLU5228 and 1_PFLU5227 and 1_PFLU5229 | -
ENZRXN3EM_748: cytochrome C biogenesis ATP-binding export protein | ATP [cytoplasm] + protoheme IX [cytoplasm] → ADP [cytoplasm] + phosphate [cytoplasm] + protoheme IX [extracellular] | several | 3.6.3.41 | 1_PFLU1758 | -
MTRXN_41: Czc complex; cobalt transport out via antiport | Co2+ [cytoplasm] → Co2+ [extracellular] | several | - | 1_PFLU0696 and 1_PFLU0697 and 1_PFLU0698 and 1_PFLU0699 | -
MTRXN_85: MgtE; cobalt transport in via permease (no H+) | Co2+ [extracellular] → Co2+ [cytoplasm] | several | - | 1_PFLU4745 | -
MTRXN_77: Succinate efflux; DctA | succinate [cytoplasm] → succinate [extracellular] | several | - | 1_PFLU4717 | -
MTRXN_75__MTRXN_76: DctA; citrate and C4-dicarboxylic acids transport protein (DAACS family)__DctA2; citrate and C4-dicarboxylic acids transport protein (DAACS family) | succinate [extracellular] → succinate [cytoplasm] | several | - | 1_PFLU4717 or 1_PFLU3500 | -